Pathway: Biosynthesis of nucleotide sugars - Shewanella sp. MTB7
KEGG pathway shem01250
Organism: Shewanella sp. MTB7 (Prokaryotes > Bacteria > other Gammaproteobacteria > Shewanella)
Projected from a reference pathway through KEGG orthologs, so not all of it need apply to this organism.
Only part of this genome's gene assignments is listed here.
Class: Pathway map

## UDP-MurNAc biosynthesis, Fru-6P => UDP-MurNAc (module M00995, complete in this genome)
1. D-Fructose 6-phosphate => D-Glucosamine 6-phosphate. L-Glutamine + D-Fructose 6-phosphate <=> L-Glutamate + D-Glucosamine 6-phosphate (R00768, EC 2.6.1.16). Catalysed by glutamine---fructose-6-phosphate transaminase (isomerizing): glmS (HWQ47_27635).
2. D-Glucosamine 6-phosphate => alpha-D-Glucosamine 1-phosphate. alpha-D-Glucosamine 1-phosphate <=> D-Glucosamine 6-phosphate (R02060, EC 5.4.2.10). Catalysed by phosphoglucosamine mutase: glmM (HWQ47_20320).
3. alpha-D-Glucosamine 1-phosphate => N-Acetyl-alpha-D-glucosamine 1-phosphate. Acetyl-CoA + alpha-D-Glucosamine 1-phosphate <=> CoA + N-Acetyl-alpha-D-glucosamine 1-phosphate (R05332, EC 2.3.1.157). Catalysed by bifunctional UDP-N-acetylglucosamine pyrophosphorylase / glucosamine-1-phosphate N-acetyltransferase: glmU (HWQ47_27745).
4. N-Acetyl-alpha-D-glucosamine 1-phosphate => UDP-N-acetyl-alpha-D-glucosamine. UTP + N-Acetyl-alpha-D-glucosamine 1-phosphate <=> Diphosphate + UDP-N-acetyl-alpha-D-glucosamine (R00416, EC 2.7.7.23). Catalysed by bifunctional UDP-N-acetylglucosamine pyrophosphorylase / glucosamine-1-phosphate N-acetyltransferase: glmU.
5. UDP-N-acetyl-alpha-D-glucosamine => UDP-N-acetyl-3-(1-carboxyvinyl)-D-glucosamine. Phosphoenolpyruvate + UDP-N-acetyl-alpha-D-glucosamine <=> UDP-N-acetyl-3-(1-carboxyvinyl)-D-glucosamine + Orthophosphate (R00660, EC 2.5.1.7). Catalysed by UDP-N-acetylglucosamine 1-carboxyvinyltransferase: murA (HWQ47_23925).
6. UDP-N-acetyl-3-(1-carboxyvinyl)-D-glucosamine => UDP-N-acetylmuramate. UDP-N-acetylmuramate + NAD+ <=> UDP-N-acetyl-3-(1-carboxyvinyl)-D-glucosamine + NADH + H+ (R03191, EC 1.3.1.98). Catalysed by UDP-N-acetylmuramate dehydrogenase: murB (HWQ47_26405). Alternatively: UDP-N-acetylmuramate + NADP+ <=> UDP-N-acetyl-3-(1-carboxyvinyl)-D-glucosamine + NADPH + H+ (R03192, EC 1.3.1.98). Catalysed by UDP-N-acetylmuramate dehydrogenase: murB.

## dTDP-L-Rha biosynthesis, Glc-1P => dTDP-L-Rha (module M00793, complete in this genome)
1. D-Glucose 1-phosphate => dTDP-glucose. dTTP + D-Glucose 1-phosphate <=> Diphosphate + dTDP-glucose (R02328, EC 2.7.7.24). Catalysed by glucose-1-phosphate thymidylyltransferase: rfbA (HWQ47_09500), rfbA (HWQ47_09615).
2. dTDP-glucose => dTDP-4-oxo-6-deoxy-D-glucose. dTDP-glucose <=> dTDP-4-oxo-6-deoxy-D-glucose + H2O (R06513, EC 4.2.1.46). Catalysed by dTDP-glucose 4,6-dehydratase: rfbB (HWQ47_09495), rfbB (HWQ47_09605).
3. dTDP-4-oxo-6-deoxy-D-glucose <=> dTDP-4-dehydro-beta-L-rhamnose (R06514, EC 5.1.3.13). Catalysed by dTDP-4-dehydrorhamnose 3,5-epimerase: rfbC (HWQ47_09610).
4. dTDP-4-dehydro-beta-L-rhamnose => dTDP-L-rhamnose. dTDP-L-rhamnose + NADP+ <=> dTDP-4-dehydro-beta-L-rhamnose + NADPH + H+ (R02777, EC 1.1.1.133). Catalysed by dTDP-4-dehydrorhamnose reductase: rfbD (HWQ47_09600).

## CMP-KDO biosynthesis, ribulose-5P => CMP-KDO (module M00063, complete in this genome)
1. D-Ribulose 5-phosphate => D-Arabinose 5-phosphate. Reaction R01530.
2. D-Arabinose 5-phosphate => 3-Deoxy-D-manno-octulosonate 8-phosphate. 3-Deoxy-D-manno-octulosonate 8-phosphate + Orthophosphate <=> Phosphoenolpyruvate + D-Arabinose 5-phosphate + H2O (R03254, EC 2.5.1.55). Catalysed by 2-dehydro-3-deoxyphosphooctonate aldolase (KDO 8-P synthase): kdsA (HWQ47_20705).
3. 3-Deoxy-D-manno-octulosonate 8-phosphate => 3-Deoxy-D-manno-octulosonate. 3-Deoxy-D-manno-octulosonate 8-phosphate + H2O <=> 3-Deoxy-D-manno-octulosonate + Orthophosphate (R03350, EC 3.1.3.45). Catalysed by 3-deoxy-D-manno-octulosonate 8-phosphate phosphatase (KDO 8-P phosphatase): kdsC (HWQ47_23970).
4. 3-Deoxy-D-manno-octulosonate => CMP-3-deoxy-D-manno-octulosonate. CTP + 3-Deoxy-D-manno-octulosonate <=> Diphosphate + CMP-3-deoxy-D-manno-octulosonate (R03351, EC 2.7.7.38). Catalysed by 3-deoxy-manno-octulosonate cytidylyltransferase (CMP-KDO synthetase): kdsB (HWQ47_12405).

## CDP-Abe biosynthesis, Glc-1P => CDP-Abe (module M01030, partly present)
1. D-Glucose 1-phosphate => CDP-glucose. CTP + D-Glucose 1-phosphate <=> Diphosphate + CDP-glucose (R00956, EC 2.7.7.33). Catalysed by glucose-1-phosphate cytidylyltransferase: rfbF (HWQ47_09470).
2. CDP-glucose => CDP-4-dehydro-6-deoxy-D-glucose. CDP-glucose <=> CDP-4-dehydro-6-deoxy-D-glucose + H2O (R02426, EC 4.2.1.45). Catalysed by CDP-glucose 4,6-dehydratase: rfbG (HWQ47_09475).
3. CDP-4-dehydro-6-deoxy-D-glucose => CDP-4-dehydro-3,6-dideoxy-D-glucose. CDP-4-dehydro-3,6-dideoxy-D-glucose + NAD+ + H2O <=> CDP-4-dehydro-6-deoxy-D-glucose + NADH + H+ (R03391, EC 1.17.1.1). Catalysed by CDP-4-dehydro-6-deoxyglucose reductase, E1: rfbH (HWQ47_09480). Alternatively: CDP-4-dehydro-3,6-dideoxy-D-glucose + NADP+ + H2O <=> CDP-4-dehydro-6-deoxy-D-glucose + NADPH + H+ (R03392, EC 1.17.1.1). Catalysed by CDP-4-dehydro-6-deoxyglucose reductase, E1: rfbH.
4. CDP-4-dehydro-3,6-dideoxy-D-glucose => CDP-abequose. Reaction R08711.

## ADP-LDmanHep biosynthesis, sedoheptulose-7P => ADP-LDmanHep (module M00064, partly present)
1. Sedoheptulose 7-phosphate => D-glycero-beta-D-manno-Heptose 7-phosphate. Reaction R05645.
2. D-glycero-beta-D-manno-Heptose 7-phosphate => D-glycero-beta-D-manno-Heptose 1,7-bisphosphate. ATP + D-glycero-beta-D-manno-Heptose 7-phosphate <=> ADP + D-glycero-beta-D-manno-Heptose 1,7-bisphosphate (R05646, EC 2.7.1.167). Catalysed by D-beta-D-heptose 7-phosphate kinase / D-beta-D-heptose 1-phosphate adenosyltransferase: hldE (HWQ47_04305).
3. D-glycero-beta-D-manno-Heptose 1,7-bisphosphate => D-glycero-beta-D-manno-Heptose 1-phosphate. D-glycero-beta-D-manno-Heptose 1,7-bisphosphate + H2O <=> D-glycero-beta-D-manno-Heptose 1-phosphate + Orthophosphate (R05647, EC 3.1.3.82). Catalysed by D-glycero-D-manno-heptose 1,7-bisphosphate phosphatase: gmhB (HWQ47_15555).
4. D-glycero-beta-D-manno-Heptose 1-phosphate => ADP-D-glycero-beta-D-manno-heptose. ATP + D-glycero-beta-D-manno-Heptose 1-phosphate <=> Diphosphate + ADP-D-glycero-beta-D-manno-heptose (R05644, EC 2.7.7.70). Catalysed by D-beta-D-heptose 7-phosphate kinase / D-beta-D-heptose 1-phosphate adenosyltransferase: hldE.
5. ADP-D-glycero-beta-D-manno-heptose => ADP-L-glycero-beta-D-manno-heptose. Reaction R05176.

## UDP-Glc biosynthesis, Glc => UDP-Glc (module M00549, partly present)
1. alpha-D-Glucose => alpha-D-Glucose 6-phosphate. Reaction R01786 or R02189.
2. alpha-D-Glucose 6-phosphate => D-Glucose 1-phosphate. D-Glucose 1-phosphate <=> alpha-D-Glucose 6-phosphate (R00959, EC 5.4.2.2). Catalysed by phosphoglucomutase: pgm (HWQ47_12855).
3. D-Glucose 1-phosphate => UDP-glucose. UTP + D-Glucose 1-phosphate <=> Diphosphate + UDP-glucose (R00289, EC 2.7.7.9). Catalysed by UTP--glucose-1-phosphate uridylyltransferase: galU (HWQ47_09580), galU (HWQ47_09755).

## Further reactions
UDP-2,4-diacetamido-2,4,6-trideoxy-beta-L-idose <=> UDP-2,4-diacetamido-2,4,6-trideoxy-beta-L-gulose (R12563, EC 5.1.3.-). Catalysed by UDP-2,4-diacetamido-2,4,6-trideoxy-beta-L-idose 2-epimerase: neuC (HWQ47_09025).
2,4-Diacetamido-2,4,6-trideoxy-beta-L-gulose => 5,7-Diacetamido-3,5,7,9-tetradeoxy-L-glycero-D-galacto-non-2-ulosonic acid. 2,4-Diacetamido-2,4,6-trideoxy-beta-L-gulose + Phosphoenolpyruvate + H2O <=> 5,7-Diacetamido-3,5,7,9-tetradeoxy-L-glycero-D-galacto-non-2-ulosonic acid + Orthophosphate (R12565, EC 2.5.1.-). Catalysed by 2,4-diacetamido-2,4,6-trideoxy-beta-L-gulose transferase: neuB (HWQ47_09020).
UDP-N-acetyl-alpha-D-glucosamine => UDP-2-acetamido-4-dehydro-2,6-dideoxyglucose. UDP-N-acetyl-alpha-D-glucosamine <=> UDP-2-acetamido-4-dehydro-2,6-dideoxyglucose + H2O (R10266, EC 4.2.1.135). Catalysed by UDP-N-acetylglucosamine 4,6-dehydratase: HWQ47_09595.
D-glycero-alpha-D-manno-Heptose 1,7-bisphosphate => D-glycero-alpha-D-manno-Heptose 1-phosphate. D-glycero-alpha-D-manno-Heptose 1,7-bisphosphate + H2O <=> D-glycero-alpha-D-manno-Heptose 1-phosphate + Orthophosphate (R09771, EC 3.1.3.83). Catalysed by D-glycero-D-manno-heptose 1,7-bisphosphate phosphatase: gmhB.
alpha-D-Galactose => alpha-D-Galactose 1-phosphate. ATP + alpha-D-Galactose <=> ADP + alpha-D-Galactose 1-phosphate (R01092, EC 2.7.1.6). Catalysed by galactokinase: galK (HWQ47_03590), galK (HWQ47_22940).
UDP-glucose <=> UDP-alpha-D-galactose (R00291, EC 5.1.3.2). Catalysed by UDP-glucose 4-epimerase: galE (HWQ47_09750), galE (HWQ47_22930).
alpha-D-Glucose 6-phosphate <=> D-Fructose 6-phosphate (R13199, EC 5.3.1.9). Catalysed by glucose-6-phosphate isomerase: pgi (HWQ47_07695).
D-Fructose => D-Fructose 6-phosphate. ATP + D-Fructose <=> ADP + D-Fructose 6-phosphate (R00760, EC 2.7.1.4). Catalysed by fructokinase: mak (HWQ47_09725), mak (HWQ47_22350).

## Modules complete in this genome
CMP-KDO biosynthesis, ribulose-5P => CMP-KDO (M00063)
UDP-Gal biosynthesis, Gal => UDP-Gal (M00554)
dTDP-L-Rha biosynthesis, Glc-1P => dTDP-L-Rha (M00793)
UDP-GlcNAc biosynthesis, prokaryotes, Fru-6P => UDP-GlcNAc (M00909)
UDP-MurNAc biosynthesis, Fru-6P => UDP-MurNAc (M00995)
UDP-QuiNAc biosynthesis, UDP-GlcNAc => UDP-QuiNAc (M01009)
